# Cardiolipin Biosynthesis CL(10:0/i-14:0/a-15:0/24:0) (SMP0181195, PW182887)

Organism: Homo sapiens
Category: Metabolic

## Summary
Cardiolipin (CL) is an important component of the inner mitochondrial membrane where it constitutes about 20% of the total lipid composition. It is essential for the optimal function of numerous enzymes that are involved in mitochondrial energy metabolism (Wikipedia). Cardiolipin biosynthesis occurs mainly in the mitochondria, but there also exists an alternative synthesis route for CDP-diacylglycerol that takes place in the endoplasmic reticulum. This second route may supplement this pathway. All membrane-localized enzymes are coloured dark green in the image. First, dihydroxyacetone phosphate (or glycerone phosphate) from glycolysis is used by the cytosolic enzyme glycerol-3-phosphate dehydrogenase [NAD(+)] to synthesize sn-glycerol 3-phosphate. Second, the mitochondrial outer membrane enzyme glycerol-3-phosphate acyltransferase esterifies an acyl-group to the sn-1 position of sn-glycerol 3-phosphate to form 1-acyl-sn-glycerol 3-phosphate (lysophosphatidic acid or LPA). Third, the enzyme 1-acyl-sn-glycerol-3-phosphate acyltransferase converts LPA into phosphatidic acid (PA or 1,2-diacyl-sn-glycerol 3-phosphate) by esterifying an acyl-group to the sn-2 position of the glycerol backbone. PA is then transferred to the inner mitochondrial membrane to continue cardiolipin synthesis. Fourth, magnesium-dependent phosphatidate cytidylyltransferase catalyzes the conversion of PA into CDP-diacylglycerol. Fifth, CDP-diacylglycerol--glycerol-3-phosphate 3-phosphatidyltransferase synthesizes phosphatidylglycerophosphate (PGP). Sixth, phosphatidylglycerophosphatase and protein-tyrosine phosphatase dephosphorylates PGP to form phosphatidylglycerol (PG). Last, cardiolipin synthase catalyzes the synthesis of cardiolipin by transferring a phosphatidyl group from a second CDP-diacylglycerol to PG. It requires a divalent metal cation cofactor.

## Reactions among these elements
1. Dihydroxyacetone phosphate + NADH => Glycerol 3-phosphate + NAD; catalysed by Glycerol-3-phosphate dehydrogenase [NAD(+)], cytoplasmic (GPD1)
2. Decanoyl-CoA + Glycerol 3-phosphate => Coenzyme A + LysoPA(10:0/0:0); catalysed by Glycerol-3-phosphate acyltransferase (GPAM), glycerol-3-phosphate acyltransferase
3. LysoPA(10:0/0:0) + Isotetradecanoyl-CoA => Coenzyme A + PA(10:0/i-14:0); catalysed by 1-Acyl-sn-glycerol-3-phosphate acyltransferase epsilon

## Proteins
Glycerol-3-phosphate dehydrogenase [NAD(+)], cytoplasmic (GPD1, P21695); 1-Acyl-sn-glycerol-3-phosphate acyltransferase epsilon (AGPAT5, Q9NUQ2); Phosphatidate cytidylyltransferase 2 (CDS2, O95674); CDP-diacylglycerol--glycerol-3-phosphate 3-phosphatidyltransferase, mitochondrial (PGS1, Q32NB8); Phosphatidylglycerophosphatase and protein-tyrosine phosphatase 1 (PTPMT1, Q8WUK0); Cardiolipin synthase (CRLS1, Q9UJA2); Glycerol-3-phosphate acyltransferase

## Genes in the diagram
GPAM

## Metabolites
Coenzyme A; Cytidine monophosphate; Cytidine triphosphate; Decanoyl-CoA; Dihydroxyacetone phosphate; Glycerol 3-phosphate; Hydrogen Ion; Isotetradecanoyl-CoA; LysoPA(10:0/0:0); NAD; NADH; PA(10:0/i-14:0); PG(16:0/16:0); Phosphate; Pyrophosphate; Water

## References
PMID 16678169, PMID 21173190, PMID 22409430, PMID 18238778, PMID 16460752, PMID 24549054, PMID 7772607, PMID 14702039, PMID 17974005